Organism: Mus musculus
Category: Metabolic

Description
A triglyceride (TG, triacylglycerol, TAG, or triacylglyceride) is an ester derived from glycerol and three fatty acids. Triglycerides are the main constituents of body fat in humans and other animals, as well as vegetable fat. They are also present in the blood to enable the bidirectional transference of adipose fat and blood glucose from the liver, and are a major component of human skin oils (Wikipedia). De novo biosynthesis of triglycerides is also known as the phosphatidic acid pathway, and it is mainly associated with the liver and adipose tissue. All membrane-localized enzymes are coloured dark green in the image. First, dihydroxyacetone phosphate (or glycerone phosphate) from glycolysis is used by the cytosolic enzyme glycerol-3-phosphate dehydrogenase [NAD(+)] to synthesize sn-glycerol 3-phosphate. Second, the mitochondrial outer membrane enzyme glycerol-3-phosphate acyltransferase esterifies an acyl-group to the sn-1 position of sn-glycerol 3-phosphate to form 1-acyl-sn-glycerol 3-phosphate (lysophosphatidic acid or LPA). The next three steps are localized to the endoplasmic reticulum membrane. The enzyme 1-acyl-sn-glycerol-3-phosphate acyltransferase converts LPA into phosphatidic acid (1,2-diacyl-sn-glycerol 3-phosphate) by esterifying an acyl-group to the sn-2 position of the glycerol backbone. Next, magnesium-dependent phosphatidate phosphatase catalyzes the conversion of phosphatidic acid into diacylglycerol. Last, the enzyme diacylglycerol O-acyltransferase synthesizes triacylglycerol from diacylglycerol and a fatty acyl-CoA.

Steps
1. NADH + Dihydroxyacetone phosphate + Hydrogen Ion => NAD + Glycerol 3-phosphate; catalysed by Glycerol-3-phosphate dehydrogenase [NAD(+)], cytoplasmic (Gpd1)
2. Palmityl-CoA + Glycerol 3-phosphate => Coenzyme A + LPA(16:0/0:0); catalysed by Glycerol-3-phosphate acyltransferase 1, mitochondrial (Gpam)
3. Transport: LPA(16:0/0:0) [Mitochondrial Outer Membrane] => LPA(16:0/0:0) [Endoplasmic Reticulum Membrane]
4. alpha-Linolenoyl-CoA + LPA(16:0/0:0) => Coenzyme A + PA(16:0/18:3(9Z,12Z,15Z)); catalysed by 1-acyl-sn-glycerol-3-phosphate acyltransferase beta (Agpat2)
5. Water + PA(16:0/18:3(9Z,12Z,15Z)) => DG(16:0/18:3(9Z,12Z,15Z)/0:0) + Phosphate; catalysed by Phosphatidate phosphatase LPIN1 (Lpin1)
6. DG(16:0/18:3(9Z,12Z,15Z)/0:0) + Eicosapentaenoyl-CoA => Coenzyme A + TG(16:0/18:3(9Z,12Z,15Z)/20:5(5Z,8Z,11Z,14Z,17Z)); catalysed by Diacylglycerol O-acyltransferase 1 (Dgat1)

Linked pathways
Glycolysis via Dihydroxyacetone phosphate

Proteins
Diacylglycerol O-acyltransferase 1 (Dgat1, Q9Z2A7); Glycerol-3-phosphate acyltransferase 1, mitochondrial (Gpam, Q61586); Phosphatidate phosphatase LPIN1 (Lpin1, Q91ZP3); 1-acyl-sn-glycerol-3-phosphate acyltransferase beta (Agpat2, Q8K3K7); Glycerol-3-phosphate dehydrogenase [NAD(+)], cytoplasmic (Gpd1, P13707)

Metabolites
Coenzyme A; DG(16:0/18:3(9Z,12Z,15Z)/0:0); Dihydroxyacetone phosphate; Eicosapentaenoyl-CoA; Glycerol 3-phosphate; Hydrogen Ion; LPA(16:0/0:0); NAD; NADH; PA(16:0/18:3(9Z,12Z,15Z)); Palmityl-CoA; Phosphate; TG(16:0/18:3(9Z,12Z,15Z)/20:5(5Z,8Z,11Z,14Z,17Z)); Water; alpha-Linolenoyl-CoA

Pathway: De Novo Triacylglycerol Biosynthesis TG(16:0/18:3(9Z,12Z,15Z)/20:5(5Z,8Z,11Z,14Z,17Z)) (SMP0065291, PW066301)